One subsystem of Mergem of iABA974 (mergem v1.1.0) (AzizBenA/iABA974_SoF1_GEM), a genome-scale metabolic model of an organism or community that the file does not name: 4 reactions and 5 genes.
The model file names no subsystems; reactions are grouped by the subsystem or pathway that their identifiers have in BiGG, VMH, KEGG or MetaCyc, so a group may be only a fragment of its pathway.

- Dehydroglycine + H2O + H+ => Glyoxylate + Ammonium in the cytosol. Dehydroglycine Hydratase (EC 1.4.3.19), spontaneous (no gene). Rhea 33347, 33348; MetaNetX MNXR113603.
- 2 Glyoxylate + H+ => 2-Hydroxy-3-oxopropanoate + CO2 in the cytosol. Glyoxalate carboligase (EC 4.1.1.47), encoded by AAFOLC_18280 or AAFOLC_21805. Rhea 10136, 10137; KEGG R00013; MetaNetX MNXR100303.
- Glyoxylate + H+ + NADH => Glycolate + NAD+ in the cytosol. Glycolate dehydrogenase (NAD) (EC 1.1.1.26, 1.1.1.29, 1.1.1.79), encoded by AAFOLC_03860 or AAFOLC_20345. Rhea 18229, 18230; KEGG R00717; MetaNetX MNXR100331.
- Glyoxylate + H+ + NADPH => Glycolate + NADP+ in the cytosol. Glycolate dehydrogenase (NADP) (EC 1.1.1.79), encoded by AAFOLC_03860 or AAFOLC_20300 or AAFOLC_20345. Rhea 10992, 10993; KEGG R00465; MetaNetX MNXR100332.

Genes: AAFOLC_18280, AAFOLC_21805, AAFOLC_03860, AAFOLC_20345, AAFOLC_20300

Subsystem: Glyoxylate Metabolism